modelKMX_Hemoglobin (edkerk/pcSecYeastSpecies): Reactions with no subsystem (part 30 of 106)
Organism: an organism or community that the file does not name
17128 reactions and 738 genes.

6351. KLMA 50267 M9 cycle accumulation
   KLMA_50267_M9_misf -> KLMA_50267_M9_misf2  (endoplasmic reticulum)

6352. KLMA 50267 M8 GLNG Golgi N linked glycosylation I sec Och1p complex
   GDP-alpha-D-mannose[Golgi] + KLMA 50267 M8[Golgi] -> GDP[Golgi] + KLMA 50267 M8 GNG G1[Golgi]  (Golgi)

6353. KLMA 50267 M8 GLNG Golgi N linked glycosylation II sec MPOLI complex
   GDP-alpha-D-mannose[Golgi] + KLMA 50267 M8 GNG G1[Golgi] -> GDP[Golgi] + KLMA 50267 M8 GNG G2[Golgi]  (Golgi)

6354. KLMA 50267 M8 GLNG Golgi N linked glycosylation III sec MPoLII complex
   7.8 GDP-alpha-D-mannose[Golgi] + KLMA 50267 M8 GNG G2[Golgi] -> 7.8 GDP[Golgi] + KLMA 50267 M8 GNG G3[Golgi]  (Golgi)

6355. KLMA 50267 M8 GLNG Golgi N linked glycosylation II sec Mnn1p Mnn2p Mnn5p complex
   GDP-alpha-D-mannose[Golgi] + KLMA 50267 M8 GNG G3[Golgi] -> GDP[Golgi] + KLMA 50267 M8 GNG G4[Golgi]  (Golgi)

6356. KLMA_50267_M8_GNG_G4 Mature
   KLMA 50267 M8 GNG G4[Golgi] -> KLMA 50267 M8 GNG G4 mature[Golgi]  (Golgi)

6357. KLMA_50271_ERAD2B
   KLMA_50271_misf -> KLMA_50271_misf_G1  (endoplasmic reticulum)

6358. KLMA_50271_ER no real function3
   KLMA_50271_misf_G1 -> KLMA_50271_misf_G2  (endoplasmic reticulum)

6359. KLMA_50271_ER no real function4
   KLMA_50271_misf_G2 -> KLMA_50271_misf_G3  (endoplasmic reticulum)

6360. KLMA 50271 GPImisfoldII
   KLMA_50271_misf_G3 -> KLMA_50271_misf_G4  (endoplasmic reticulum)

6361. KLMA_50271_Survaliancecplx formation of misfoled protein_Yos9p_Hrd3p_Hrd1p_Usa1p_Der1p
   KLMA_50271_misf_G4 -> KLMA_50271_misf_G5  (endoplasmic reticulum)

6362. KLMA 50271 ERAD sec Dsk2p Rad23p Uba1p complex
   KLMA 50271 misf G6 -> KLMA 50271 misfolding  (cytoplasm)

6363. KLMA_50271_degradation_misfolding_c
   KLMA 50271 misfolding -> KLMA 50271 subunit  (cytoplasm)

6364. r_KLMA_50271_subunit_degradation
   447 ATP + 447 H2O + KLMA 50271 subunit -> 447 H+ + 447 ADP + 447 phosphate + 19 L-glycine + 21 L-serine + 15 L-glutamate + 13 L-glutamine + 5 L-aspartate + 32 L-alanine + 9 L-asparagine + 9 L-arginine + 18 L-threonine + 4 L-cysteine + 7 L-tryptophan + 8 L-methionine + 46 L-leucine + 22 L-valine + 22 L-isoleucine + 25 L-lysine + 12 L-proline + 10 L-histidine + 23 L-phenylalanine + 25 L-tyrosine  (cytoplasm)

6365. KLMA_50271_cycle_accumulation
   KLMA_50271_misf -> KLMA_50271_misf2  (endoplasmic reticulum)

6366. KLMA_50271 Mature
   KLMA_50271[Golgi] -> KLMA 50271 mature[Golgi]  (Golgi)

6367. KLMA_50274 folding into m
   KLMA 50274 peptide -> KLMA 50274 folding  (mitochondrion)

6368. KLMA_50274 Misfolding
   KLMA 50274 folding -> KLMA 50274 misfolding  (mitochondrion)

6369. KLMA_50274 Misfolding
   KLMA 50274 misfolding -> KLMA 50274 subunit  (mitochondrion)

6370. KLMA_50278_ERAD2B
   KLMA_50278_misf -> KLMA_50278_misf_G1  (endoplasmic reticulum)

6371. KLMA_50278_ER no real function3
   KLMA_50278_misf_G1 -> KLMA_50278_misf_G2  (endoplasmic reticulum)

6372. KLMA_50278_ER no real function4
   KLMA_50278_misf_G2 -> KLMA_50278_misf_G3  (endoplasmic reticulum)

6373. KLMA 50278 GPImisfoldII
   KLMA_50278_misf_G3 -> KLMA_50278_misf_G4  (endoplasmic reticulum)

6374. KLMA_50278_Survaliancecplx formation of misfoled protein_Yos9p_Hrd3p_Hrd1p_Usa1p_Der1p
   KLMA_50278_misf_G4 -> KLMA_50278_misf_G5  (endoplasmic reticulum)

6375. KLMA 50278 ERAD sec Dsk2p Rad23p Uba1p complex
   KLMA 50278 misf G6 -> KLMA 50278 misfolding  (cytoplasm)

6376. KLMA_50278_degradation_misfolding_c
   KLMA 50278 misfolding -> KLMA 50278 subunit  (cytoplasm)

6377. r_KLMA_50278_subunit_degradation
   794 ATP + 794 H2O + KLMA 50278 subunit -> 794 H+ + 794 ADP + 794 phosphate + 35 L-glycine + 53 L-serine + 30 L-glutamate + 14 L-glutamine + 23 L-aspartate + 37 L-alanine + 22 L-asparagine + 25 L-arginine + 34 L-threonine + 13 L-cysteine + 23 L-tryptophan + 17 L-methionine + 50 L-leucine + 41 L-valine + 46 L-isoleucine + 35 L-lysine + 25 L-proline + 6 L-histidine + 46 L-phenylalanine + 37 L-tyrosine  (cytoplasm)

6378. KLMA_50278_cycle_accumulation
   KLMA_50278_misf -> KLMA_50278_misf2  (endoplasmic reticulum)

6379. KLMA_50278 Mature
   KLMA_50278[Golgi] -> KLMA 50278 mature[Golgi]  (Golgi)

6380. KLMA 50284 M9 ERAD2B
   KLMA_50284_M9_misf -> KLMA_50284_M9_misf_G1  (endoplasmic reticulum)

6381. KLMA 50284 M9 GPImisfoldII
   KLMA_50284_M9_misf_G3 -> KLMA_50284_M9_misf_G4  (endoplasmic reticulum)

6382. KLMA 50284 M9 sec Cue1p Ubc6p Ubc7p Hrd1p Hrd3p Der1p complex
   KLMA_50284_M9_misf_G4 -> KLMA_50284_M9_misf_G5  (endoplasmic reticulum)

6383. KLMA 50284 M9 ERADM2 sec Cue1p Ubc6p Ubc7p Doa10p complex
   KLMA_50284_M9_misf_G4 -> KLMA_50284_M9_misf_G5  (endoplasmic reticulum)

6384. KLMA_50284_degradation_misfolding_c
   KLMA 50284 misfolding -> KLMA 50284 subunit  (cytoplasm)

6385. r_KLMA_50284_subunit_degradation
   384 ATP + 384 H2O + KLMA 50284 subunit -> 384 H+ + 384 ADP + 384 phosphate + 14 L-glycine + 15 L-serine + 15 L-glutamate + 13 L-glutamine + 8 L-aspartate + 22 L-alanine + 8 L-asparagine + 9 L-arginine + 12 L-threonine + 6 L-cysteine + 11 L-tryptophan + 11 L-methionine + 30 L-leucine + 15 L-valine + 13 L-isoleucine + 17 L-lysine + 15 L-proline + 17 L-histidine + 27 L-phenylalanine + 19 L-tyrosine  (cytoplasm)

6386. KLMA 50284 M9 cycle accumulation
   KLMA_50284_M9_misf -> KLMA_50284_M9_misf2  (endoplasmic reticulum)

6387. KLMA 50284 M8 GLNG Golgi N linked glycosylation I sec Och1p complex
   GDP-alpha-D-mannose[Golgi] + KLMA 50284 M8[Golgi] -> GDP[Golgi] + KLMA 50284 M8 GNG G1[Golgi]  (Golgi)

6388. KLMA 50284 M8 GLNG Golgi N linked glycosylation II sec MPOLI complex
   GDP-alpha-D-mannose[Golgi] + KLMA 50284 M8 GNG G1[Golgi] -> GDP[Golgi] + KLMA 50284 M8 GNG G2[Golgi]  (Golgi)

6389. KLMA 50284 M8 GLNG Golgi N linked glycosylation III sec MPoLII complex
   7.8 GDP-alpha-D-mannose[Golgi] + KLMA 50284 M8 GNG G2[Golgi] -> 7.8 GDP[Golgi] + KLMA 50284 M8 GNG G3[Golgi]  (Golgi)

6390. KLMA 50284 M8 GLNG Golgi N linked glycosylation II sec Mnn1p Mnn2p Mnn5p complex
   GDP-alpha-D-mannose[Golgi] + KLMA 50284 M8 GNG G3[Golgi] -> GDP[Golgi] + KLMA 50284 M8 GNG G4[Golgi]  (Golgi)

6391. KLMA_50284_M8_GNG_G4 Mature
   KLMA 50284 M8 GNG G4[Golgi] -> KLMA 50284 M8 GNG G4 mature[Golgi]  (Golgi)

6392. KLMA_50284_M8_GNG_G4_mature_GLER3_final demand
   KLMA_50284_mature -> KLMA_50284_folding  (endoplasmic reticulum)

6393. KLMA 50290 M9 ERAD2B
   KLMA_50290_M9_misf -> KLMA_50290_M9_misf_G1  (endoplasmic reticulum)

6394. KLMA 50290 M9 GPImisfoldII
   KLMA_50290_M9_misf_G3 -> KLMA_50290_M9_misf_G4  (endoplasmic reticulum)

6395. KLMA_50290_M9_Survaliancecplx formation of misfoled protein_Yos9p_Hrd3p_Hrd1p_Usa1p_Der1p
   KLMA_50290_M9_misf_G4 -> KLMA_50290_M9_misf_G5  (endoplasmic reticulum)

6396. KLMA_50290_degradation_misfolding_c
   KLMA 50290 misfolding -> KLMA 50290 subunit  (cytoplasm)

6397. r_KLMA_50290_subunit_degradation
   1842 ATP + 1842 H2O + KLMA 50290 subunit -> 1842 H+ + 1842 ADP + 1842 phosphate + 69 L-glycine + 156 L-serine + 91 L-glutamate + 41 L-glutamine + 74 L-aspartate + 77 L-alanine + 75 L-asparagine + 62 L-arginine + 74 L-threonine + 20 L-cysteine + 17 L-tryptophan + 25 L-methionine + 140 L-leucine + 88 L-valine + 103 L-isoleucine + 80 L-lysine + 62 L-proline + 26 L-histidine + 83 L-phenylalanine + 55 L-tyrosine  (cytoplasm)

6398. KLMA 50290 M9 cycle accumulation
   KLMA_50290_M9_misf -> KLMA_50290_M9_misf2  (endoplasmic reticulum)

6399. KLMA 50290 M8 GLNG Golgi N linked glycosylation I sec Och1p complex
   8 GDP-alpha-D-mannose[Golgi] + KLMA 50290 M8[Golgi] -> 8 GDP[Golgi] + KLMA 50290 M8 GNG G1[Golgi]  (Golgi)

6400. KLMA 50290 M8 GLNG Golgi N linked glycosylation II sec MPOLI complex
   8 GDP-alpha-D-mannose[Golgi] + KLMA 50290 M8 GNG G1[Golgi] -> 8 GDP[Golgi] + KLMA 50290 M8 GNG G2[Golgi]  (Golgi)

6401. KLMA 50290 M8 GLNG Golgi N linked glycosylation III sec MPoLII complex
   62.4 GDP-alpha-D-mannose[Golgi] + KLMA 50290 M8 GNG G2[Golgi] -> 62.4 GDP[Golgi] + KLMA 50290 M8 GNG G3[Golgi]  (Golgi)

6402. KLMA 50290 M8 GLNG Golgi N linked glycosylation II sec Mnn1p Mnn2p Mnn5p complex
   8 GDP-alpha-D-mannose[Golgi] + KLMA 50290 M8 GNG G3[Golgi] -> 8 GDP[Golgi] + KLMA 50290 M8 GNG G4[Golgi]  (Golgi)

6403. KLMA_50290_M8_GNG_G4 Mature
   KLMA 50290 M8 GNG G4[Golgi] -> KLMA 50290 M8 GNG G4 mature[Golgi]  (Golgi)

6404. KLMA_50295 folding into n
   KLMA 50295 peptide -> KLMA 50295 folding  (nucleus)

6405. KLMA_50295 Misfolding
   KLMA 50295 folding -> KLMA 50295 misfolding  (nucleus)

6406. KLMA_50295 Misfolding
   KLMA 50295 misfolding -> KLMA 50295 subunit  (nucleus)

6407. KLMA_50297 folding into m
   KLMA 50297 peptide -> KLMA 50297 folding  (mitochondrion)

6408. KLMA_50297 Misfolding
   KLMA 50297 folding -> KLMA 50297 misfolding  (mitochondrion)

6409. KLMA_50297 Misfolding
   KLMA 50297 misfolding -> KLMA 50297 subunit  (mitochondrion)

6410. KLMA_50301 folding into m
   KLMA 50301 peptide -> KLMA 50301 folding  (mitochondrion)

6411. KLMA_50301 Misfolding
   KLMA 50301 folding -> KLMA 50301 misfolding  (mitochondrion)

6412. KLMA_50301 Misfolding
   KLMA 50301 misfolding -> KLMA 50301 subunit  (mitochondrion)

6413. KLMA 50327 OG M1 M9 ERAD2B
   KLMA_50327_OG_M1_M9_misf -> KLMA_50327_OG_M1_M9_misf_G1  (endoplasmic reticulum)

6414. KLMA 50327 OG M1 M9 GPImisfoldII
   KLMA_50327_OG_M1_M9_misf_G3 -> KLMA_50327_OG_M1_M9_misf_G4  (endoplasmic reticulum)

6415. KLMA_50327_OG_M1_M9_Survaliancecplx formation of misfoled protein_Yos9p_Hrd3p_Hrd1p_Usa1p_Der1p
   KLMA_50327_OG_M1_M9_misf_G4 -> KLMA_50327_OG_M1_M9_misf_G5  (endoplasmic reticulum)

6416. KLMA_50327_degradation_misfolding_c
   KLMA 50327 misfolding -> KLMA 50327 subunit  (cytoplasm)

6417. r_KLMA_50327_subunit_degradation
   750 ATP + 750 H2O + KLMA 50327 subunit -> 750 H+ + 750 ADP + 750 phosphate + 43 L-glycine + 45 L-serine + 22 L-glutamate + 15 L-glutamine + 24 L-aspartate + 38 L-alanine + 28 L-asparagine + 14 L-arginine + 29 L-threonine + 14 L-cysteine + 14 L-tryptophan + 13 L-methionine + 64 L-leucine + 49 L-valine + 39 L-isoleucine + 30 L-lysine + 19 L-proline + 11 L-histidine + 42 L-phenylalanine + 25 L-tyrosine  (cytoplasm)

6418. KLMA 50327 OG M1 M9 cycle accumulation
   KLMA_50327_OG_M1_M9_misf -> KLMA_50327_OG_M1_M9_misf2  (endoplasmic reticulum)

6419. KLMA 50327 OG M1 M8 GLNG Golgi N linked glycosylation I sec Och1p complex
   5 GDP-alpha-D-mannose[Golgi] + KLMA 50327 OG M1 M8[Golgi] -> 5 GDP[Golgi] + KLMA 50327 OG M1 M8 GNG G1[Golgi]  (Golgi)

6420. KLMA 50327 OG M1 M8 GLNG Golgi N linked glycosylation II sec MPOLI complex
   5 GDP-alpha-D-mannose[Golgi] + KLMA 50327 OG M1 M8 GNG G1[Golgi] -> 5 GDP[Golgi] + KLMA 50327 OG M1 M8 GNG G2[Golgi]  (Golgi)

6421. KLMA 50327 OG M1 M8 GLNG Golgi N linked glycosylation III sec MPoLII complex
   39 GDP-alpha-D-mannose[Golgi] + KLMA 50327 OG M1 M8 GNG G2[Golgi] -> 39 GDP[Golgi] + KLMA 50327 OG M1 M8 GNG G3[Golgi]  (Golgi)

6422. KLMA 50327 OG M1 M8 GLNG Golgi N linked glycosylation II sec Mnn1p Mnn2p Mnn5p complex
   5 GDP-alpha-D-mannose[Golgi] + KLMA 50327 OG M1 M8 GNG G3[Golgi] -> 5 GDP[Golgi] + KLMA 50327 OG M1 M8 GNG G4[Golgi]  (Golgi)

6423. KLMA 50327 OG M1 M8 GNG G4 GLOG Golgi O linked manosylation I sec Kre2p ktr1p ktr3p complex
   3 GDP-alpha-D-mannose[Golgi] + KLMA 50327 OG M1 M8 GNG G4[Golgi] -> 3 GDP[Golgi] + KLMA 50327 OG M1 M8 GNG G4 GOG G1[Golgi]  (Golgi)

6424. KLMA 50327 OG M1 M8 GNG G4 GLOG Golgi O linked manosylation II sec Mnn1p complex
   2 GDP-alpha-D-mannose[Golgi] + KLMA 50327 OG M1 M8 GNG G4 GOG G1[Golgi] -> 2 GDP[Golgi] + KLMA 50327 OG M1 M8 GNG G4 GOG G2[Golgi]  (Golgi)

6425. KLMA_50327_OG_M1_M8_GNG_G4_GOG_G2 Mature
   KLMA 50327 OG M1 M8 GNG G4 GOG G2[Golgi] -> KLMA 50327 OG M1 M8 GNG G4 GOG G2 mature[Golgi]  (Golgi)

6426. KLMA_50332_ERAD2B
   KLMA_50332_misf -> KLMA_50332_misf_G1  (endoplasmic reticulum)

6427. KLMA_50332_ER no real function3
   KLMA_50332_misf_G1 -> KLMA_50332_misf_G2  (endoplasmic reticulum)

6428. KLMA_50332_ER no real function4
   KLMA_50332_misf_G2 -> KLMA_50332_misf_G3  (endoplasmic reticulum)

6429. KLMA 50332 GPImisfoldII
   KLMA_50332_misf_G3 -> KLMA_50332_misf_G4  (endoplasmic reticulum)

6430. KLMA_50332_Survaliancecplx formation of misfoled protein_Yos9p_Hrd3p_Hrd1p_Usa1p_Der1p
   KLMA_50332_misf_G4 -> KLMA_50332_misf_G5  (endoplasmic reticulum)

6431. KLMA 50332 ERAD sec Dsk2p Rad23p Uba1p complex
   KLMA 50332 misf G6 -> KLMA 50332 misfolding  (cytoplasm)

6432. KLMA_50332_degradation_misfolding_c
   KLMA 50332 misfolding -> KLMA 50332 subunit  (cytoplasm)

6433. r_KLMA_50332_subunit_degradation
   768 ATP + 768 H2O + KLMA 50332 subunit -> 768 H+ + 768 ADP + 768 phosphate + 37 L-glycine + 39 L-serine + 31 L-glutamate + 16 L-glutamine + 32 L-aspartate + 39 L-alanine + 32 L-asparagine + 26 L-arginine + 33 L-threonine + 7 L-cysteine + 24 L-tryptophan + 14 L-methionine + 55 L-leucine + 46 L-valine + 29 L-isoleucine + 40 L-lysine + 15 L-proline + 8 L-histidine + 37 L-phenylalanine + 32 L-tyrosine  (cytoplasm)

6434. KLMA_50332_cycle_accumulation
   KLMA_50332_misf -> KLMA_50332_misf2  (endoplasmic reticulum)

6435. KLMA_50332 Mature
   KLMA_50332[Golgi] -> KLMA 50332 mature[Golgi]  (Golgi)

6436. KLMA_50333 folding into m
   KLMA 50333 peptide -> KLMA 50333 folding  (mitochondrion)

6437. KLMA_50333 Misfolding
   KLMA 50333 folding -> KLMA 50333 misfolding  (mitochondrion)

6438. KLMA_50333 Misfolding
   KLMA 50333 misfolding -> KLMA 50333 subunit  (mitochondrion)

6439. KLMA_50360_ERAD2B
   KLMA_50360_misf -> KLMA_50360_misf_G1  (endoplasmic reticulum)

6440. KLMA_50360_ER no real function3
   KLMA_50360_misf_G1 -> KLMA_50360_misf_G2  (endoplasmic reticulum)

6441. KLMA_50360_ER no real function4
   KLMA_50360_misf_G2 -> KLMA_50360_misf_G3  (endoplasmic reticulum)

6442. KLMA 50360 GPImisfoldII
   KLMA_50360_misf_G3 -> KLMA_50360_misf_G4  (endoplasmic reticulum)

6443. KLMA_50360_Survaliancecplx formation of misfoled protein_Yos9p_Hrd3p_Hrd1p_Usa1p_Der1p
   KLMA_50360_misf_G4 -> KLMA_50360_misf_G5  (endoplasmic reticulum)

6444. KLMA 50360 ERAD sec Dsk2p Rad23p Uba1p complex
   KLMA 50360 misf G6 -> KLMA 50360 misfolding  (cytoplasm)

6445. KLMA_50360_degradation_misfolding_c
   KLMA 50360 misfolding -> KLMA 50360 subunit  (cytoplasm)

6446. r_KLMA_50360_subunit_degradation
   735 ATP + 735 H2O + KLMA 50360 subunit -> 735 H+ + 735 ADP + 735 phosphate + 53 L-glycine + 46 L-serine + 24 L-glutamate + 16 L-glutamine + 19 L-aspartate + 41 L-alanine + 16 L-asparagine + 18 L-arginine + 37 L-threonine + 14 L-cysteine + 13 L-tryptophan + 21 L-methionine + 41 L-leucine + 51 L-valine + 41 L-isoleucine + 27 L-lysine + 19 L-proline + 4 L-histidine + 42 L-phenylalanine + 24 L-tyrosine  (cytoplasm)

6447. KLMA_50360_cycle_accumulation
   KLMA_50360_misf -> KLMA_50360_misf2  (endoplasmic reticulum)

6448. KLMA_50360 Mature
   KLMA_50360[Golgi] -> KLMA 50360 mature[Golgi]  (Golgi)

6449. KLMA_50361_ERAD2B
   KLMA_50361_misf -> KLMA_50361_misf_G1  (endoplasmic reticulum)

6450. KLMA_50361_ER no real function3
   KLMA_50361_misf_G1 -> KLMA_50361_misf_G2  (endoplasmic reticulum)

6451. KLMA_50361_ER no real function4
   KLMA_50361_misf_G2 -> KLMA_50361_misf_G3  (endoplasmic reticulum)

6452. KLMA 50361 GPImisfoldII
   KLMA_50361_misf_G3 -> KLMA_50361_misf_G4  (endoplasmic reticulum)

6453. KLMA_50361_Survaliancecplx formation of misfoled protein_Yos9p_Hrd3p_Hrd1p_Usa1p_Der1p
   KLMA_50361_misf_G4 -> KLMA_50361_misf_G5  (endoplasmic reticulum)

6454. KLMA 50361 ERAD sec Dsk2p Rad23p Uba1p complex
   KLMA 50361 misf G6 -> KLMA 50361 misfolding  (cytoplasm)

6455. KLMA_50361_degradation_misfolding_c
   KLMA 50361 misfolding -> KLMA 50361 subunit  (cytoplasm)

6456. r_KLMA_50361_subunit_degradation
   741 ATP + 741 H2O + KLMA 50361 subunit -> 741 H+ + 741 ADP + 741 phosphate + 51 L-glycine + 43 L-serine + 21 L-glutamate + 16 L-glutamine + 21 L-aspartate + 45 L-alanine + 18 L-asparagine + 20 L-arginine + 36 L-threonine + 14 L-cysteine + 13 L-tryptophan + 22 L-methionine + 39 L-leucine + 49 L-valine + 45 L-isoleucine + 26 L-lysine + 19 L-proline + 7 L-histidine + 42 L-phenylalanine + 24 L-tyrosine  (cytoplasm)

6457. KLMA_50361_cycle_accumulation
   KLMA_50361_misf -> KLMA_50361_misf2  (endoplasmic reticulum)

6458. KLMA_50361 Mature
   KLMA_50361[Golgi] -> KLMA 50361 mature[Golgi]  (Golgi)

6459. KLMA_50362_ERAD2B
   KLMA_50362_misf -> KLMA_50362_misf_G1  (endoplasmic reticulum)

6460. KLMA_50362_ER no real function3
   KLMA_50362_misf_G1 -> KLMA_50362_misf_G2  (endoplasmic reticulum)

6461. KLMA_50362_ER no real function4
   KLMA_50362_misf_G2 -> KLMA_50362_misf_G3  (endoplasmic reticulum)

6462. KLMA 50362 GPImisfoldII
   KLMA_50362_misf_G3 -> KLMA_50362_misf_G4  (endoplasmic reticulum)

6463. KLMA_50362_Survaliancecplx formation of misfoled protein_Yos9p_Hrd3p_Hrd1p_Usa1p_Der1p
   KLMA_50362_misf_G4 -> KLMA_50362_misf_G5  (endoplasmic reticulum)

6464. KLMA 50362 ERAD sec Dsk2p Rad23p Uba1p complex
   KLMA 50362 misf G6 -> KLMA 50362 misfolding  (cytoplasm)

6465. KLMA_50362_degradation_misfolding_c
   KLMA 50362 misfolding -> KLMA 50362 subunit  (cytoplasm)

6466. r_KLMA_50362_subunit_degradation
   534 ATP + 534 H2O + KLMA 50362 subunit -> 534 H+ + 534 ADP + 534 phosphate + 36 L-glycine + 31 L-serine + 16 L-glutamate + 11 L-glutamine + 13 L-aspartate + 28 L-alanine + 9 L-asparagine + 15 L-arginine + 26 L-threonine + 11 L-cysteine + 12 L-tryptophan + 15 L-methionine + 35 L-leucine + 39 L-valine + 26 L-isoleucine + 20 L-lysine + 15 L-proline + 4 L-histidine + 30 L-phenylalanine + 20 L-tyrosine  (cytoplasm)

6467. KLMA_50362_cycle_accumulation
   KLMA_50362_misf -> KLMA_50362_misf2  (endoplasmic reticulum)

6468. KLMA_50362 Mature
   KLMA_50362[Golgi] -> KLMA 50362 mature[Golgi]  (Golgi)

6469. KLMA_50363_ERAD2B
   KLMA_50363_misf -> KLMA_50363_misf_G1  (endoplasmic reticulum)

6470. KLMA_50363_ER no real function3
   KLMA_50363_misf_G1 -> KLMA_50363_misf_G2  (endoplasmic reticulum)

6471. KLMA_50363_ER no real function4
   KLMA_50363_misf_G2 -> KLMA_50363_misf_G3  (endoplasmic reticulum)

6472. KLMA 50363 GPImisfoldII
   KLMA_50363_misf_G3 -> KLMA_50363_misf_G4  (endoplasmic reticulum)

6473. KLMA_50363_Survaliancecplx formation of misfoled protein_Yos9p_Hrd3p_Hrd1p_Usa1p_Der1p
   KLMA_50363_misf_G4 -> KLMA_50363_misf_G5  (endoplasmic reticulum)

6474. KLMA 50363 ERAD sec Dsk2p Rad23p Uba1p complex
   KLMA 50363 misf G6 -> KLMA 50363 misfolding  (cytoplasm)

6475. KLMA_50363_degradation_misfolding_c
   KLMA 50363 misfolding -> KLMA 50363 subunit  (cytoplasm)

6476. r_KLMA_50363_subunit_degradation
   741 ATP + 741 H2O + KLMA 50363 subunit -> 741 H+ + 741 ADP + 741 phosphate + 49 L-glycine + 43 L-serine + 24 L-glutamate + 15 L-glutamine + 22 L-aspartate + 40 L-alanine + 23 L-asparagine + 24 L-arginine + 35 L-threonine + 16 L-cysteine + 12 L-tryptophan + 21 L-methionine + 39 L-leucine + 44 L-valine + 46 L-isoleucine + 24 L-lysine + 18 L-proline + 7 L-histidine + 38 L-phenylalanine + 31 L-tyrosine  (cytoplasm)

6477. KLMA_50363_cycle_accumulation
   KLMA_50363_misf -> KLMA_50363_misf2  (endoplasmic reticulum)

6478. KLMA_50363 Mature
   KLMA_50363[Golgi] -> KLMA 50363 mature[Golgi]  (Golgi)

6479. KLMA_50364_ERAD2B
   KLMA_50364_misf -> KLMA_50364_misf_G1  (endoplasmic reticulum)

6480. KLMA_50364_ER no real function3
   KLMA_50364_misf_G1 -> KLMA_50364_misf_G2  (endoplasmic reticulum)

6481. KLMA_50364_ER no real function4
   KLMA_50364_misf_G2 -> KLMA_50364_misf_G3  (endoplasmic reticulum)

6482. KLMA 50364 GPImisfoldII
   KLMA_50364_misf_G3 -> KLMA_50364_misf_G4  (endoplasmic reticulum)

6483. KLMA_50364_Survaliancecplx formation of misfoled protein_Yos9p_Hrd3p_Hrd1p_Usa1p_Der1p
   KLMA_50364_misf_G4 -> KLMA_50364_misf_G5  (endoplasmic reticulum)

6484. KLMA 50364 ERAD sec Dsk2p Rad23p Uba1p complex
   KLMA 50364 misf G6 -> KLMA 50364 misfolding  (cytoplasm)

6485. KLMA_50364_degradation_misfolding_c
   KLMA 50364 misfolding -> KLMA 50364 subunit  (cytoplasm)

6486. r_KLMA_50364_subunit_degradation
   730 ATP + 730 H2O + KLMA 50364 subunit -> 730 H+ + 730 ADP + 730 phosphate + 52 L-glycine + 42 L-serine + 24 L-glutamate + 12 L-glutamine + 20 L-aspartate + 32 L-alanine + 19 L-asparagine + 24 L-arginine + 34 L-threonine + 14 L-cysteine + 12 L-tryptophan + 20 L-methionine + 47 L-leucine + 48 L-valine + 46 L-isoleucine + 27 L-lysine + 17 L-proline + 9 L-histidine + 37 L-phenylalanine + 27 L-tyrosine  (cytoplasm)

6487. KLMA_50364_cycle_accumulation
   KLMA_50364_misf -> KLMA_50364_misf2  (endoplasmic reticulum)

6488. KLMA_50364 Mature
   KLMA_50364[Golgi] -> KLMA 50364 mature[Golgi]  (Golgi)

6489. KLMA 50368 OG M1 M9 ERAD2B
   KLMA_50368_OG_M1_M9_misf -> KLMA_50368_OG_M1_M9_misf_G1  (endoplasmic reticulum)

6490. KLMA 50368 OG M1 M9 GPImisfoldII
   KLMA_50368_OG_M1_M9_misf_G3 -> KLMA_50368_OG_M1_M9_misf_G4  (endoplasmic reticulum)

6491. KLMA_50368_OG_M1_M9_Survaliancecplx formation of misfoled protein_Yos9p_Hrd3p_Hrd1p_Usa1p_Der1p
   KLMA_50368_OG_M1_M9_misf_G4 -> KLMA_50368_OG_M1_M9_misf_G5  (endoplasmic reticulum)

6492. KLMA_50368_degradation_misfolding_c
   KLMA 50368 misfolding -> KLMA 50368 subunit  (cytoplasm)

6493. r_KLMA_50368_subunit_degradation
   2366 ATP + 2366 H2O + KLMA 50368 subunit -> 2366 H+ + 2366 ADP + 2366 phosphate + 88 L-glycine + 184 L-serine + 107 L-glutamate + 176 L-glutamine + 85 L-aspartate + 128 L-alanine + 112 L-asparagine + 53 L-arginine + 103 L-threonine + 6 L-cysteine + 14 L-tryptophan + 35 L-methionine + 143 L-leucine + 79 L-valine + 68 L-isoleucine + 108 L-lysine + 190 L-proline + 26 L-histidine + 76 L-phenylalanine + 40 L-tyrosine  (cytoplasm)

6494. KLMA 50368 OG M1 M9 cycle accumulation
   KLMA_50368_OG_M1_M9_misf -> KLMA_50368_OG_M1_M9_misf2  (endoplasmic reticulum)

6495. KLMA 50368 OG M1 M8 GLNG Golgi N linked glycosylation I sec Och1p complex
   11 GDP-alpha-D-mannose[Golgi] + KLMA 50368 OG M1 M8[Golgi] -> 11 GDP[Golgi] + KLMA 50368 OG M1 M8 GNG G1[Golgi]  (Golgi)

6496. KLMA 50368 OG M1 M8 GLNG Golgi N linked glycosylation II sec MPOLI complex
   11 GDP-alpha-D-mannose[Golgi] + KLMA 50368 OG M1 M8 GNG G1[Golgi] -> 11 GDP[Golgi] + KLMA 50368 OG M1 M8 GNG G2[Golgi]  (Golgi)

6497. KLMA 50368 OG M1 M8 GLNG Golgi N linked glycosylation III sec MPoLII complex
   85.8 GDP-alpha-D-mannose[Golgi] + KLMA 50368 OG M1 M8 GNG G2[Golgi] -> 85.8 GDP[Golgi] + KLMA 50368 OG M1 M8 GNG G3[Golgi]  (Golgi)

6498. KLMA 50368 OG M1 M8 GLNG Golgi N linked glycosylation II sec Mnn1p Mnn2p Mnn5p complex
   11 GDP-alpha-D-mannose[Golgi] + KLMA 50368 OG M1 M8 GNG G3[Golgi] -> 11 GDP[Golgi] + KLMA 50368 OG M1 M8 GNG G4[Golgi]  (Golgi)

6499. KLMA 50368 OG M1 M8 GNG G4 GLOG Golgi O linked manosylation I sec Kre2p ktr1p ktr3p complex
   18 GDP-alpha-D-mannose[Golgi] + KLMA 50368 OG M1 M8 GNG G4[Golgi] -> 18 GDP[Golgi] + KLMA 50368 OG M1 M8 GNG G4 GOG G1[Golgi]  (Golgi)

6500. KLMA 50368 OG M1 M8 GNG G4 GLOG Golgi O linked manosylation II sec Mnn1p complex
   12 GDP-alpha-D-mannose[Golgi] + KLMA 50368 OG M1 M8 GNG G4 GOG G1[Golgi] -> 12 GDP[Golgi] + KLMA 50368 OG M1 M8 GNG G4 GOG G2[Golgi]  (Golgi)

6501. KLMA_50368_OG_M1_M8_GNG_G4_GOG_G2 Mature
   KLMA 50368 OG M1 M8 GNG G4 GOG G2[Golgi] -> KLMA 50368 OG M1 M8 GNG G4 GOG G2 mature[Golgi]  (Golgi)

6502. KLMA 50381 M9 ERAD2B
   KLMA_50381_M9_misf -> KLMA_50381_M9_misf_G1  (endoplasmic reticulum)

6503. KLMA 50381 M9 GPImisfoldII
   KLMA_50381_M9_misf_G3 -> KLMA_50381_M9_misf_G4  (endoplasmic reticulum)

6504. KLMA_50381_M9_Survaliancecplx formation of misfoled protein_Yos9p_Hrd3p_Hrd1p_Usa1p_Der1p
   KLMA_50381_M9_misf_G4 -> KLMA_50381_M9_misf_G5  (endoplasmic reticulum)

6505. KLMA_50381_degradation_misfolding_c
   KLMA 50381 misfolding -> KLMA 50381 subunit  (cytoplasm)

6506. r_KLMA_50381_subunit_degradation
   828 ATP + 828 H2O + KLMA 50381 subunit -> 828 H+ + 828 ADP + 828 phosphate + 40 L-glycine + 55 L-serine + 42 L-glutamate + 20 L-glutamine + 45 L-aspartate + 21 L-alanine + 44 L-asparagine + 25 L-arginine + 27 L-threonine + 9 L-cysteine + 11 L-tryptophan + 22 L-methionine + 58 L-leucine + 24 L-valine + 40 L-isoleucine + 49 L-lysine + 29 L-proline + 20 L-histidine + 37 L-phenylalanine + 20 L-tyrosine  (cytoplasm)

6507. KLMA 50381 M9 cycle accumulation
   KLMA_50381_M9_misf -> KLMA_50381_M9_misf2  (endoplasmic reticulum)

6508. KLMA 50381 M8 GLNG Golgi N linked glycosylation I sec Och1p complex
   3 GDP-alpha-D-mannose[Golgi] + KLMA 50381 M8[Golgi] -> 3 GDP[Golgi] + KLMA 50381 M8 GNG G1[Golgi]  (Golgi)

6509. KLMA 50381 M8 GLNG Golgi N linked glycosylation II sec MPOLI complex
   3 GDP-alpha-D-mannose[Golgi] + KLMA 50381 M8 GNG G1[Golgi] -> 3 GDP[Golgi] + KLMA 50381 M8 GNG G2[Golgi]  (Golgi)

6510. KLMA 50381 M8 GLNG Golgi N linked glycosylation III sec MPoLII complex
   23.4 GDP-alpha-D-mannose[Golgi] + KLMA 50381 M8 GNG G2[Golgi] -> 23.4 GDP[Golgi] + KLMA 50381 M8 GNG G3[Golgi]  (Golgi)

6511. KLMA 50381 M8 GLNG Golgi N linked glycosylation II sec Mnn1p Mnn2p Mnn5p complex
   3 GDP-alpha-D-mannose[Golgi] + KLMA 50381 M8 GNG G3[Golgi] -> 3 GDP[Golgi] + KLMA 50381 M8 GNG G4[Golgi]  (Golgi)

6512. KLMA_50381_M8_GNG_G4 Mature
   KLMA 50381 M8 GNG G4[Golgi] -> KLMA 50381 M8 GNG G4 mature[Golgi]  (Golgi)

6513. KLMA 50381 M8 GNG G4 mature transportFromGolgiToOthercompartment
   KLMA 50381 M8 GNG G4 mature[Golgi] -> KLMA 50381 folding[Golgi]  (Golgi)

6514. KLMA 50390 OG M1 ERAD2B
   KLMA_50390_OG_M1_misf -> KLMA_50390_OG_M1_misf_G1  (endoplasmic reticulum)

6515. KLMA_50390_OG_M1_ER no real function3
   KLMA_50390_OG_M1_misf_G1 -> KLMA_50390_OG_M1_misf_G2  (endoplasmic reticulum)

6516. KLMA_50390_OG_M1_ER no real function4
   KLMA_50390_OG_M1_misf_G2 -> KLMA_50390_OG_M1_misf_G3  (endoplasmic reticulum)

6517. KLMA 50390 OG M1 GPImisfoldII
   KLMA_50390_OG_M1_misf_G3 -> KLMA_50390_OG_M1_misf_G4  (endoplasmic reticulum)

6518. KLMA 50390 OG M1 sec Cue1p Ubc6p Ubc7p Hrd1p Hrd3p Der1p complex
   KLMA_50390_OG_M1_misf_G4 -> KLMA_50390_OG_M1_misf_G5  (endoplasmic reticulum)

6519. KLMA 50390 OG M1 ERADM2 sec Cue1p Ubc6p Ubc7p Doa10p complex
   KLMA_50390_OG_M1_misf_G4 -> KLMA_50390_OG_M1_misf_G5  (endoplasmic reticulum)

6520. KLMA_50390_degradation_misfolding_c
   KLMA 50390 misfolding -> KLMA 50390 subunit  (cytoplasm)

6521. r_KLMA_50390_subunit_degradation
   535 ATP + 535 H2O + KLMA 50390 subunit -> 535 H+ + 535 ADP + 535 phosphate + 21 L-glycine + 40 L-serine + 30 L-glutamate + 12 L-glutamine + 27 L-aspartate + 22 L-alanine + 21 L-asparagine + 15 L-arginine + 29 L-threonine + 7 L-tryptophan + 2 L-methionine + 37 L-leucine + 36 L-valine + 26 L-isoleucine + 23 L-lysine + 14 L-proline + 8 L-histidine + 23 L-phenylalanine + 20 L-tyrosine  (cytoplasm)

6522. KLMA 50390 OG M1 cycle accumulation
   KLMA_50390_OG_M1_misf -> KLMA_50390_OG_M1_misf2  (endoplasmic reticulum)

6523. KLMA 50390 OG M1 GLOG Golgi O linked manosylation I sec Kre2p ktr1p ktr3p complex
   3 GDP-alpha-D-mannose[Golgi] + KLMA 50390 OG M1[Golgi] -> 3 GDP[Golgi] + KLMA 50390 OG M1 GOG G1[Golgi]  (Golgi)

6524. KLMA 50390 OG M1 GLOG Golgi O linked manosylation II sec Mnn1p complex
   2 GDP-alpha-D-mannose[Golgi] + KLMA 50390 OG M1 GOG G1[Golgi] -> 2 GDP[Golgi] + KLMA 50390 OG M1 GOG G2[Golgi]  (Golgi)

6525. KLMA_50390_OG_M1_GOG_G2 Mature
   KLMA 50390 OG M1 GOG G2[Golgi] -> KLMA 50390 OG M1 GOG G2 mature[Golgi]  (Golgi)

6526. KLMA_50396_ERAD2B
   KLMA_50396_misf -> KLMA_50396_misf_G1  (endoplasmic reticulum)

6527. KLMA_50396_ER no real function3
   KLMA_50396_misf_G1 -> KLMA_50396_misf_G2  (endoplasmic reticulum)

6528. KLMA_50396_ER no real function4
   KLMA_50396_misf_G2 -> KLMA_50396_misf_G3  (endoplasmic reticulum)

6529. KLMA 50396 GPImisfoldII
   KLMA_50396_misf_G3 -> KLMA_50396_misf_G4  (endoplasmic reticulum)

6530. KLMA_50396_Survaliancecplx formation of misfoled protein_Yos9p_Hrd3p_Hrd1p_Usa1p_Der1p
   KLMA_50396_misf_G4 -> KLMA_50396_misf_G5  (endoplasmic reticulum)

6531. KLMA 50396 ERAD sec Dsk2p Rad23p Uba1p complex
   KLMA 50396 misf G6 -> KLMA 50396 misfolding  (cytoplasm)

6532. KLMA_50396_degradation_misfolding_c
   KLMA 50396 misfolding -> KLMA 50396 subunit  (cytoplasm)

6533. r_KLMA_50396_subunit_degradation
   479 ATP + 479 H2O + KLMA 50396 subunit -> 479 H+ + 479 ADP + 479 phosphate + 33 L-glycine + 34 L-serine + 16 L-glutamate + 11 L-glutamine + 13 L-aspartate + 22 L-alanine + 13 L-asparagine + 14 L-arginine + 24 L-threonine + 4 L-cysteine + 4 L-tryptophan + 10 L-methionine + 39 L-leucine + 27 L-valine + 22 L-isoleucine + 22 L-lysine + 18 L-proline + 10 L-histidine + 15 L-phenylalanine + 19 L-tyrosine  (cytoplasm)

6534. KLMA_50396_cycle_accumulation
   KLMA_50396_misf -> KLMA_50396_misf2  (endoplasmic reticulum)

6535. KLMA_50396 Mature
   KLMA_50396[Golgi] -> KLMA 50396 mature[Golgi]  (Golgi)

6536. KLMA 50412 M9 ERAD2B
   KLMA_50412_M9_misf -> KLMA_50412_M9_misf_G1  (endoplasmic reticulum)

6537. KLMA 50412 M9 GPImisfoldII
   KLMA_50412_M9_misf_G3 -> KLMA_50412_M9_misf_G4  (endoplasmic reticulum)

6538. KLMA_50412_M9_Survaliancecplx formation of misfoled protein_Yos9p_Hrd3p_Hrd1p_Usa1p_Der1p
   KLMA_50412_M9_misf_G4 -> KLMA_50412_M9_misf_G5  (endoplasmic reticulum)

6539. KLMA_50412_degradation_misfolding_c
   KLMA 50412 misfolding -> KLMA 50412 subunit  (cytoplasm)

6540. r_KLMA_50412_subunit_degradation
   283 ATP + 283 H2O + KLMA 50412 subunit -> 283 H+ + 283 ADP + 283 phosphate + 8 L-glycine + 12 L-serine + 15 L-glutamate + 7 L-glutamine + 19 L-aspartate + 14 L-alanine + 12 L-asparagine + 11 L-arginine + 7 L-threonine + 3 L-cysteine + 2 L-tryptophan + 3 L-methionine + 24 L-leucine + 10 L-valine + 13 L-isoleucine + 17 L-lysine + 14 L-proline + 6 L-histidine + 10 L-phenylalanine + 12 L-tyrosine  (cytoplasm)

6541. KLMA 50412 M9 cycle accumulation
   KLMA_50412_M9_misf -> KLMA_50412_M9_misf2  (endoplasmic reticulum)

6542. KLMA 50412 M8 GLNG Golgi N linked glycosylation I sec Och1p complex
   2 GDP-alpha-D-mannose[Golgi] + KLMA 50412 M8[Golgi] -> 2 GDP[Golgi] + KLMA 50412 M8 GNG G1[Golgi]  (Golgi)

6543. KLMA 50412 M8 GLNG Golgi N linked glycosylation II sec MPOLI complex
   2 GDP-alpha-D-mannose[Golgi] + KLMA 50412 M8 GNG G1[Golgi] -> 2 GDP[Golgi] + KLMA 50412 M8 GNG G2[Golgi]  (Golgi)

6544. KLMA 50412 M8 GLNG Golgi N linked glycosylation III sec MPoLII complex
   15.6 GDP-alpha-D-mannose[Golgi] + KLMA 50412 M8 GNG G2[Golgi] -> 15.6 GDP[Golgi] + KLMA 50412 M8 GNG G3[Golgi]  (Golgi)

6545. KLMA 50412 M8 GLNG Golgi N linked glycosylation II sec Mnn1p Mnn2p Mnn5p complex
   2 GDP-alpha-D-mannose[Golgi] + KLMA 50412 M8 GNG G3[Golgi] -> 2 GDP[Golgi] + KLMA 50412 M8 GNG G4[Golgi]  (Golgi)

6546. KLMA_50412_M8_GNG_G4 Mature
   KLMA 50412 M8 GNG G4[Golgi] -> KLMA 50412 M8 GNG G4 mature[Golgi]  (Golgi)

6547. KLMA_50433_ERAD2B
   KLMA_50433_misf -> KLMA_50433_misf_G1  (endoplasmic reticulum)

6548. KLMA_50433_ER no real function3
   KLMA_50433_misf_G1 -> KLMA_50433_misf_G2  (endoplasmic reticulum)

6549. KLMA_50433_ER no real function4
   KLMA_50433_misf_G2 -> KLMA_50433_misf_G3  (endoplasmic reticulum)

6550. KLMA 50433 GPImisfoldII
   KLMA_50433_misf_G3 -> KLMA_50433_misf_G4  (endoplasmic reticulum)

6551. KLMA_50433_Survaliancecplx formation of misfoled protein_Yos9p_Hrd3p_Hrd1p_Usa1p_Der1p
   KLMA_50433_misf_G4 -> KLMA_50433_misf_G5  (endoplasmic reticulum)

6552. KLMA 50433 ERAD sec Dsk2p Rad23p Uba1p complex
   KLMA 50433 misf G6 -> KLMA 50433 misfolding  (cytoplasm)

6553. KLMA_50433_degradation_misfolding_c
   KLMA 50433 misfolding -> KLMA 50433 subunit  (cytoplasm)

6554. r_KLMA_50433_subunit_degradation
   409 ATP + 409 H2O + KLMA 50433 subunit -> 409 H+ + 409 ADP + 409 phosphate + 22 L-glycine + 30 L-serine + 15 L-glutamate + 12 L-glutamine + 8 L-aspartate + 20 L-alanine + 10 L-asparagine + 19 L-arginine + 30 L-threonine + 3 L-cysteine + 4 L-tryptophan + 12 L-methionine + 30 L-leucine + 31 L-valine + 18 L-isoleucine + 16 L-lysine + 11 L-proline + 4 L-histidine + 8 L-phenylalanine + 13 L-tyrosine  (cytoplasm)

6555. KLMA_50433_cycle_accumulation
   KLMA_50433_misf -> KLMA_50433_misf2  (endoplasmic reticulum)

6556. KLMA_50433 Mature
   KLMA_50433[Golgi] -> KLMA 50433 mature[Golgi]  (Golgi)

6557. KLMA_50434_ERAD2B
   KLMA_50434_misf -> KLMA_50434_misf_G1  (endoplasmic reticulum)

6558. KLMA_50434_ER no real function3
   KLMA_50434_misf_G1 -> KLMA_50434_misf_G2  (endoplasmic reticulum)

6559. KLMA_50434_ER no real function4
   KLMA_50434_misf_G2 -> KLMA_50434_misf_G3  (endoplasmic reticulum)

6560. KLMA 50434 GPImisfoldII
   KLMA_50434_misf_G3 -> KLMA_50434_misf_G4  (endoplasmic reticulum)

6561. KLMA_50434_Survaliancecplx formation of misfoled protein_Yos9p_Hrd3p_Hrd1p_Usa1p_Der1p
   KLMA_50434_misf_G4 -> KLMA_50434_misf_G5  (endoplasmic reticulum)

6562. KLMA 50434 ERAD sec Dsk2p Rad23p Uba1p complex
   KLMA 50434 misf G6 -> KLMA 50434 misfolding  (cytoplasm)

6563. KLMA_50434_degradation_misfolding_c
   KLMA 50434 misfolding -> KLMA 50434 subunit  (cytoplasm)

6564. r_KLMA_50434_subunit_degradation
   278 ATP + 278 H2O + KLMA 50434 subunit -> 278 H+ + 278 ADP + 278 phosphate + 11 L-glycine + 13 L-serine + 5 L-glutamate + 10 L-glutamine + 6 L-aspartate + 21 L-alanine + 7 L-asparagine + 8 L-arginine + 12 L-threonine + 5 L-cysteine + 4 L-tryptophan + 11 L-methionine + 28 L-leucine + 16 L-valine + 14 L-isoleucine + 10 L-lysine + 7 L-proline + 6 L-histidine + 9 L-phenylalanine + 12 L-tyrosine  (cytoplasm)

6565. KLMA_50434_cycle_accumulation
   KLMA_50434_misf -> KLMA_50434_misf2  (endoplasmic reticulum)

6566. KLMA_50434 Mature
   KLMA_50434[Golgi] -> KLMA 50434 mature[Golgi]  (Golgi)

6567. KLMA_50447_ERAD2B
   KLMA_50447_misf -> KLMA_50447_misf_G1  (endoplasmic reticulum)

6568. KLMA_50447_ER no real function3
   KLMA_50447_misf_G1 -> KLMA_50447_misf_G2  (endoplasmic reticulum)

6569. KLMA_50447_ER no real function4
   KLMA_50447_misf_G2 -> KLMA_50447_misf_G3  (endoplasmic reticulum)

6570. KLMA 50447 GPImisfoldII
   KLMA_50447_misf_G3 -> KLMA_50447_misf_G4  (endoplasmic reticulum)

6571. KLMA 50447 sec Cue1p Ubc6p Ubc7p Hrd1p Hrd3p Der1p complex
   KLMA_50447_misf_G4 -> KLMA_50447_misf_G5  (endoplasmic reticulum)

6572. KLMA_50447_ERADM2_sec_Cue1p_Ubc6p_Ubc7p_Doa10p_complex
   KLMA_50447_misf_G4 -> KLMA_50447_misf_G5  (endoplasmic reticulum)

6573. KLMA 50447 ERAD sec Dsk2p Rad23p Uba1p complex
   KLMA 50447 misf G6 -> KLMA 50447 misfolding  (cytoplasm)

6574. KLMA_50447_degradation_misfolding_c
   KLMA 50447 misfolding -> KLMA 50447 subunit  (cytoplasm)

6575. r_KLMA_50447_subunit_degradation
   79 ATP + 79 H2O + KLMA 50447 subunit -> 79 H+ + 79 ADP + 79 phosphate + 4 L-glycine + 6 L-serine + 5 L-glutamate + 2 L-glutamine + 3 L-aspartate + 8 L-alanine + 2 L-asparagine + 5 L-threonine + 3 L-methionine + 5 L-leucine + 7 L-valine + 2 L-isoleucine + 4 L-lysine + L-proline + 3 L-phenylalanine + 2 L-tyrosine  (cytoplasm)

6576. KLMA_50447_cycle_accumulation
   KLMA_50447_misf -> KLMA_50447_misf2  (endoplasmic reticulum)

6577. KLMA_50447 Mature
   KLMA_50447[Golgi] -> KLMA 50447 mature[Golgi]  (Golgi)

6578. KLMA_50469 folding into m
   KLMA 50469 peptide -> KLMA 50469 folding  (mitochondrion)

6579. KLMA_50469 Misfolding
   KLMA 50469 folding -> KLMA 50469 misfolding  (mitochondrion)

6580. KLMA_50469 Misfolding
   KLMA 50469 misfolding -> KLMA 50469 subunit  (mitochondrion)

6581. KLMA_50482_ERAD2B
   KLMA_50482_misf -> KLMA_50482_misf_G1  (endoplasmic reticulum)

6582. KLMA_50482_ER no real function3
   KLMA_50482_misf_G1 -> KLMA_50482_misf_G2  (endoplasmic reticulum)

6583. KLMA_50482_ER no real function4
   KLMA_50482_misf_G2 -> KLMA_50482_misf_G3  (endoplasmic reticulum)

6584. KLMA 50482 GPImisfoldII
   KLMA_50482_misf_G3 -> KLMA_50482_misf_G4  (endoplasmic reticulum)

6585. KLMA_50482_Survaliancecplx formation of misfoled protein_Yos9p_Hrd3p_Hrd1p_Usa1p_Der1p
   KLMA_50482_misf_G4 -> KLMA_50482_misf_G5  (endoplasmic reticulum)

6586. KLMA 50482 ERAD sec Dsk2p Rad23p Uba1p complex
   KLMA 50482 misf G6 -> KLMA 50482 misfolding  (cytoplasm)

6587. KLMA_50482_degradation_misfolding_c
   KLMA 50482 misfolding -> KLMA 50482 subunit  (cytoplasm)

6588. r_KLMA_50482_subunit_degradation
   192 ATP + 192 H2O + KLMA 50482 subunit -> 192 H+ + 192 ADP + 192 phosphate + 13 L-glycine + 14 L-serine + L-glutamate + 2 L-glutamine + 3 L-aspartate + 16 L-alanine + 7 L-asparagine + 10 L-arginine + 11 L-threonine + 2 L-cysteine + 2 L-tryptophan + 3 L-methionine + 11 L-leucine + 15 L-valine + 11 L-isoleucine + 5 L-lysine + 2 L-proline + 2 L-histidine + 17 L-phenylalanine + 2 L-tyrosine  (cytoplasm)

6589. KLMA_50482_cycle_accumulation
   KLMA_50482_misf -> KLMA_50482_misf2  (endoplasmic reticulum)

6590. KLMA_50482 Mature
   KLMA_50482[Golgi] -> KLMA 50482 mature[Golgi]  (Golgi)

6591. KLMA_50493 folding into m
   KLMA 50493 peptide -> KLMA 50493 folding  (mitochondrion)

6592. KLMA_50493 Misfolding
   KLMA 50493 folding -> KLMA 50493 misfolding  (mitochondrion)

6593. KLMA_50493 Misfolding
   KLMA 50493 misfolding -> KLMA 50493 subunit  (mitochondrion)

6594. KLMA 50506 OG M1 M9 ERAD2B
   KLMA_50506_OG_M1_M9_misf -> KLMA_50506_OG_M1_M9_misf_G1  (endoplasmic reticulum)

6595. KLMA 50506 OG M1 M9 GPImisfoldII
   KLMA_50506_OG_M1_M9_misf_G3 -> KLMA_50506_OG_M1_M9_misf_G4  (endoplasmic reticulum)

6596. KLMA_50506_OG_M1_M9_Survaliancecplx formation of misfoled protein_Yos9p_Hrd3p_Hrd1p_Usa1p_Der1p
   KLMA_50506_OG_M1_M9_misf_G4 -> KLMA_50506_OG_M1_M9_misf_G5  (endoplasmic reticulum)

6597. KLMA_50506_degradation_misfolding_c
   KLMA 50506 misfolding -> KLMA 50506 subunit  (cytoplasm)

6598. r_KLMA_50506_subunit_degradation
   1136 ATP + 1136 H2O + KLMA 50506 subunit -> 1136 H+ + 1136 ADP + 1136 phosphate + 54 L-glycine + 87 L-serine + 74 L-glutamate + 21 L-glutamine + 44 L-aspartate + 63 L-alanine + 40 L-asparagine + 41 L-arginine + 55 L-threonine + 10 L-cysteine + 15 L-tryptophan + 13 L-methionine + 84 L-leucine + 55 L-valine + 53 L-isoleucine + 49 L-lysine + 36 L-proline + 24 L-histidine + 38 L-phenylalanine + 19 L-tyrosine  (cytoplasm)

6599. KLMA 50506 OG M1 M9 cycle accumulation
   KLMA_50506_OG_M1_M9_misf -> KLMA_50506_OG_M1_M9_misf2  (endoplasmic reticulum)

6600. KLMA 50506 OG M1 M8 GLNG Golgi N linked glycosylation I sec Och1p complex
   5 GDP-alpha-D-mannose[Golgi] + KLMA 50506 OG M1 M8[Golgi] -> 5 GDP[Golgi] + KLMA 50506 OG M1 M8 GNG G1[Golgi]  (Golgi)